Ethylbenzene degradation in Ethanoligenens harbinense (strain DSM 18485 / JCM 12961 / CGMCC 1.5033 / YUAN-3)
Subsystem of Path2Models BMID000000140626, a genome-scale metabolic model of Ethanoligenens harbinense (strain DSM 18485 / JCM 12961 / CGMCC 1.5033 / YUAN-3). It holds 1 reaction.
The model assigns no subsystems; reactions are grouped by the KEGG pathway of their KEGG reaction, so a group may be only a fragment of its pathway. Arrows are two-way because the pipeline did not curate directions.

1. R05506, EC 2.3.1.-, 2.3.1.16
   CoA + 3-oxo-3-phenylpropionyl-CoA ⇌ acetyl-CoA(4-) + benzoyl-CoA  (intracellular)